Valine, leucine and isoleucine degradation in Streptococcus pyogenes M1 476
Subsystem of 1207470.4 (emmamglass/PATHGENN), a genome-scale metabolic model of Streptococcus pyogenes M1 476. It holds 10 reactions and 3 genes.
The model file names no subsystems; reactions are grouped by the subsystem or pathway that their identifiers have in BiGG, VMH, KEGG or MetaCyc, so a group may be only a fragment of its pathway.
Identifiers like dex:HWD60_13890 are KEGG genes, often of other species, which seem to stand in for this genome's matching genes.

- Methacrylyl-CoA + H2O ⇌ (S)-3-Hydroxyisobutyryl-CoA in the cytosol. (S)-3-Hydroxyisobutyryl-CoA hydro-lyase (EC 4.2.1.17), encoded by dex:HWD60_13890.
- Dimethylacryloyl-CoA + H2O ⇌ 3-Hydroxyisovaleryl-CoA in the cytosol. Enoyl-Coa Hydratase, 3-Hydroxyisovaleryl-Coa Forming (EC 4.2.1.17), encoded by dex:HWD60_13890.
- 2-methyl-3-hydroxy-butyryl-CoA ⇌ Tiglyl-CoA + H2O in the cytosol. Unsaturated Acyl-Coa Hydratase (EC 4.2.1.17), encoded by dex:HWD60_13890.
- 2-Oxoglutarate + L-Valine ⇌ L-Glutamate + 3-Methyl-2-oxobutanoate in the cytosol. Valine Transaminase (EC 2.6.1.42, 2.6.1.6), encoded by spf:SpyM51094.
- L-Isoleucine + 2-Oxoglutarate ⇌ L-Glutamate + 3MOP in the cytosol. Isoleucine Transaminase (EC 2.6.1.42), encoded by spf:SpyM51094.
- L-Leucine + 2-Oxoglutarate ⇌ L-Glutamate + 4MOP in the cytosol. BRANCHED-CHAINAMINOTRANSFERLEU-RXN (EC 2.6.1.42, 2.6.1.6, 2.6.1.67), encoded by spf:SpyM51094.
- 4MOP + TPP + H+ ⇌ 3-Methyl-1-hydroxybutyl-TPP + CO2 in the cytosol. 3-methyl-2-oxobutanoate dehydrogenase, 4-Methyl-2-oxopentanoate transforming (EC 1.2.4.4), encoded by phm:PSMK_10410.
- 3MOP + TPP + H+ ⇌ 2-Methyl-1-hydroxybutyl-TPP + CO2 in the cytosol. 3-methyl-2-oxobutanoate dehydrogenase, 3-Methyl-2-oxopentanoate transforming (EC 1.2.4.4), encoded by phm:PSMK_10410.
- TPP + H+ + 3-Methyl-2-oxobutanoate ⇌ CO2 + 2-Methyl-1-hydroxypropyl-TPP in the cytosol. 3-methyl-2-oxobutanoate dehydrogenase (EC 1.2.4.4), encoded by phm:PSMK_10410.
- 2-Methyl-1-hydroxypropyl-TPP + Lipoamide ⇌ TPP + S-(2-Methylpropionyl)-dihydrolipoamide in the cytosol. 3-methyl-2-oxobutanoate dehydrogenase, 2-Methyl-1-hydroxypropyl-ThPP transforming (EC 1.2.4.4), encoded by phm:PSMK_10410.